One subsystem of 1401064.3 (emmamglass/ProbioticsAndWomensHealth), a genome-scale metabolic model of Corynebacterium tuscaniense DNF00037: 8 reactions and 9 genes.
The model file names no subsystems; reactions are grouped by the subsystem or pathway that their identifiers have in BiGG, VMH, KEGG or MetaCyc, so a group may be only a fragment of its pathway.
Identifiers like cuv:CUREI_05235 are KEGG genes, often of other species, which seem to stand in for this genome's matching genes.

1. ATP:D-tagatose-6-phosphate 1-phosphotransferase, EC 2.7.1.11, 2.7.1.144, 2.7.1.56
   D-Tagatose 6-phosphate + ATP ⇌ D-Tagatose 1,6-biphosphate + ADP + H+  (cytosol)
   Genes: cuv:CUREI_05235

2. ATP:D-galactose 1-phosphotransferase, EC 2.7.1.6
   Galactose + ATP ⇌ D-Galactose 1-phosphate + ADP + H+  (cytosol)
   Genes: cstr:CBE89_04730 or cax:CATYP_05680

3. UDPglucose:alpha-D-galactose-1-phosphate uridylyltransferase, EC 2.7.7.12
   UDP-glucose + D-Galactose 1-phosphate ⇌ UDP-galactose + Glucose-1-phosphate  (cytosol)
   Genes: pir:VN12_13410 or cjk:jk0290

4. UDP-D-galactopyranose furanomutase, EC 5.4.99.9
   UDP-galactose ⇌ UDP-D-galacto-1,4-furanose  (cytosol)
   Genes: cgv:CGLAU_11510

5. 4-epimerase, EC 5.1.3.2
   UDP-glucose ⇌ UDP-galactose  (cytosol)
   Genes: cted:CTEST_07690

6. Stachyose Fructohydrolase, EC 3.2.1.26
   Stachyose + H2O ⇌ Manninotriose + D-Fructose  (cytosol)
   Genes: csan:E3227_10735

7. Sucrose Alpha-Glucohydrolase, EC 3.2.1.10, 3.2.1.20, 3.2.1.26
   H2O + Sucrose ⇌ D-Fructose + ALPHA-D-GLUCOSE  (cytosol)
   Genes: csan:E3227_10735 or dco:SAMEA4475696_1400

8. Raffinose Fructohydrolase, EC 3.2.1.26
   Melitose + H2O ⇌ Melibiose + D-Fructose  (cytosol)
   Genes: csan:E3227_10735

Genes: cuv:CUREI_05235, cstr:CBE89_04730, cax:CATYP_05680, pir:VN12_13410, cjk:jk0290, cgv:CGLAU_11510, csan:E3227_10735, dco:SAMEA4475696_1400, cted:CTEST_07690

Subsystem: Galactose metabolism